Pseudomonas_aeruginosa_W25637_SEED_model (liaochen1988/Source_code_for_Pseudomonas_Metabolomics_Paper): Glycine, serine and threonine metabolism
Organism: Pseudomonas aeruginosa
32 reactions and 58 genes.
The model file names no subsystems; reactions are grouped by the subsystem or pathway that their identifiers have in BiGG, VMH, KEGG or MetaCyc, so a group may be only a fragment of its pathway.

1. ATP:L-aspartate 4-phosphotransferase (rxn00337_c0), EC 2.7.2.4
   ATP + L-Aspartate ⇌ ADP + 4-Phospho-L-aspartate  (cytosol_0)
   Genes: fig|287.6634.peg.3488

2. L-Aspartate-4-semialdehyde:NADP+ oxidoreductase (phosphorylating) (rxn01643_c0), EC 1.2.1.11
   NADPH + H+ + 4-Phospho-L-aspartate → NADP + Phosphate + L-Aspartate4-semialdehyde  (cytosol_0)
   Genes: fig|287.6634.peg.2058 or fig|287.6634.peg.2058

3. L-Homoserine:NAD+ oxidoreductase (rxn01301_c0), EC 1.1.1.3
   NAD + L-Homoserine ⇌ NADH + H+ + L-Aspartate4-semialdehyde  (cytosol_0)
   Genes: fig|287.6634.peg.1371 or fig|287.6634.peg.1371

4. L-Homoserine:NADP+ oxidoreductase (rxn01302_c0), EC 1.1.1.3
   NADP + L-Homoserine ⇌ NADPH + H+ + L-Aspartate4-semialdehyde  (cytosol_0)
   Genes: fig|287.6634.peg.1371 or fig|287.6634.peg.1371

5. ATP:(R)-glycerate 3-phosphotransferase (rxn01102_c0), EC 2.7.1.31
   ATP + Glycerate ⇌ ADP + H+ + 3-Phosphoglycerate  (cytosol_0)
   Genes: fig|287.6634.peg.4011 or fig|287.6634.peg.3645 or fig|287.6634.peg.6954

6. 3-Phospho-D-glycerate:NAD+ 2-oxidoreductase (rxn01101_c0), EC 1.1.1.95
   NAD + 3-Phosphoglycerate ⇌ NADH + H+ + 3-Phosphonooxypyruvate  (cytosol_0)
   Genes: fig|287.6634.peg.4038 or fig|287.6634.peg.347

7. 3-Phosphoserine:2-oxoglutarate aminotransferase (rxn02914_c0), EC 2.6.1.52
   2-Oxoglutarate + phosphoserine ⇌ L-Glutamate + 3-Phosphonooxypyruvate  (cytosol_0)
   Genes: fig|287.6634.peg.2016

8. D-Glycerate:NADP+ 2-oxidoreductase (rxn01013_c0), EC 1.1.1.79, 1.1.1.81
   NADP + Glycerate ⇌ NADPH + H+ + Hydroxypyruvate  (cytosol_0)
   Genes: fig|287.6634.peg.1205 or fig|287.6634.peg.1205

9. D Glycerate NAD 2 oxidoreductase (rxn01011_c0), EC 1.1.1.26, 1.1.1.29, 1.1.1.81
   NAD + Glycerate ⇌ NADH + H+ + Hydroxypyruvate  (cytosol_0)
   Genes: fig|287.6634.peg.1205 or fig|287.6634.peg.1205 or fig|287.6634.peg.5873 or fig|287.6634.peg.1205

10. ATP:L-homoserine O-phosphotransferase (rxn01300_c0), EC 2.7.1.39
   ATP + L-Homoserine ⇌ ADP + H+ + O-Phospho-L-homoserine  (cytosol_0)
   Genes: fig|287.6634.peg.6933 or fig|287.6634.peg.4370

11. O phospho L homoserine phosphate lyase adding waterL threonine forming (rxn01069_c0), EC 4.2.3.1, 4.2.99.2
   H2O + O-Phospho-L-homoserine → Phosphate + L-Threonine  (cytosol_0)
   Genes: fig|287.6634.peg.1372

12. L threonine ammonia lyase 2 oxobutanoate forming (rxn00737_c0), EC 4.3.1.19
   L-Threonine → NH3 + 2-Oxobutyrate  (cytosol_0)
   Genes: fig|287.6634.peg.364 or fig|287.6634.peg.4069

13. L threonine acetaldehyde lyase glycine forming (rxn00541_c0), EC 4.1.2.5
   L-Threonine ⇌ Glycine + Acetaldehyde  (cytosol_0)
   Genes: fig|287.6634.peg.3486 or fig|287.6634.peg.6845

14. 5,10-Methylenetetrahydrofolate:glycine hydroxymethyltransferase (rxn00692_c0), EC 2.1.2.1
   H2O + Glycine + 5-10-Methylenetetrahydrofolate ⇌ L-Serine + Tetrahydrofolate  (cytosol_0)
   Genes: (fig|287.6634.peg.5843 or fig|287.6634.peg.6847 or fig|287.6634.peg.5167) or fig|287.6634.peg.1564

15. L-serine ammonia-lyase (rxn00165_c0), EC 4.2.1.13, 4.3.1.17, 4.3.1.19
   L-Serine → NH3 + Pyruvate  (cytosol_0)
   Genes: (fig|287.6634.peg.6812 or fig|287.6634.peg.5166) and (fig|287.6634.peg.6812 or fig|287.6634.peg.5166)

16. L serine hydro lyase adding hydrogen sulfide L cysteine forming (rxn05909_c0), EC 4.2.1.22
   L-Serine + H+ + H2S ⇌ H2O + L-Cysteine  (cytosol_0)
   Genes: fig|287.6634.peg.435

17. L serine hydro lyase adding 1 C indol 3 ylglycerol 3 phosphate L tryptophan and glyceraldehyde 3 phosphate forming (rxn01964_c0), EC 4.2.1.20
   L-Serine + Indoleglycerol phosphate → H2O + L-Tryptophan + Glyceraldehyde3-phosphate  (cytosol_0)
   Genes: (fig|287.6634.peg.36 and fig|287.6634.peg.37) or fig|287.6634.peg.6638

18. S aminomethyldihydrolipoylprotein 6S tetrahydrofolate aminomethyltransferase ammonia forming (rxn06600_c0), EC 2.1.2.10
   Tetrahydrofolate + S-Aminomethyldihydrolipoylprotein → NH3 + 5-10-Methylenetetrahydrofolate + Dihydrolipolprotein  (cytosol_0)
   Genes: ((fig|287.6634.peg.5165 or fig|287.6634.peg.6608) and (fig|287.6634.peg.6607 or fig|287.6634.peg.5170)) or fig|287.6634.peg.3530

19. dihydrolipoylprotein:NAD+ oxidoreductase (rxn06493_c0), EC 1.8.1.4
   NAD + Dihydrolipolprotein ⇌ NADH + H+ + Lipoylprotein  (cytosol_0)
   Genes: fig|287.6634.peg.6086 or ((fig|287.6634.peg.5169 or fig|287.6634.peg.5168 or fig|287.6634.peg.6606) and (fig|287.6634.peg.5170 or fig|287.6634.peg.6607)) or unknown genes and (fig|287.6634.peg.6607 or fig|287.6634.peg.5170))

20. glycine lipoylprotein oxidoreductase decarboxylating and acceptor aminomethylating (rxn06377_c0), EC 1.4.4.2
   Glycine + H+ + Lipoylprotein → CO2 + S-Aminomethyldihydrolipoylprotein  (cytosol_0)
   Genes: fig|287.6634.peg.6606 or fig|287.6634.peg.5168 or fig|287.6634.peg.5169

21. glycine oxygen oxidoreductase deaminating (rxn00269_c0), EC 1.4.3.19, 1.4.3.2, 1.4.3.3
   H2O + O2 + Glycine → NH3 + H2O2 + Glyoxalate  (cytosol_0)
   Genes: fig|287.6634.peg.5786

22. L-Arginine:glycine amidinotransferase (rxn00404_c0), EC 2.1.4.1
   Glycine + L-Arginine ⇌ Ornithine + Glycocyamine  (cytosol_0)
   Genes: fig|287.6634.peg.2439

23. Succinyl-CoA:glycine C-succinyl-transferase(decarboxylating) (rxn00599_c0), EC 2.3.1.37
   H+ + Glycine + Succinyl-CoA → CO2 + 5-Aminolevulinate + CoA  (cytosol_0)
   Genes: unknown gene

24. O phospho L serine phosphohydrolase (rxn00420_c0), EC 3.1.3.3
   H2O + phosphoserine → Phosphate + L-Serine  (cytosol_0)
   Genes: fig|287.6634.peg.6222 or fig|287.6634.peg.3686 or fig|287.6634.peg.6722 or fig|287.6634.peg.1859 or fig|287.6634.peg.3745 or fig|287.6634.peg.4370 or fig|287.6634.peg.6986 or fig|287.6634.peg.369

25. rxn12191 (rxn12191_c0), EC 1.1.1.-, 1.1.1.1
   NADP + Choline ⇌ NADPH + H+ + Betaine aldehyde  (cytosol_0)
   Genes: fig|287.6634.peg.4625 or fig|287.6634.peg.6860 or fig|287.6634.peg.6579 or fig|287.6634.peg.4986 or fig|287.6634.peg.3749

26. p-cumic alcohol:NAD+ oxidoreductase (rxn01867_c0), EC 1.2.1.8
   H2O + NAD + Betaine aldehyde → NADH + 2 H+ + BET  (cytosol_0)
   Genes: fig|287.6634.peg.6805

27. p-Cumic alcohol:NADP+ oxidoreductase (rxn01868_c0), EC 1.2.1.8
   H2O + NADP + Betaine aldehyde → NADPH + 2 H+ + BET  (cytosol_0)
   Genes: fig|287.6634.peg.6805

28. choline dehydrogenase (rxn10770_c0), EC 1.1.1.1
   NAD + Choline ⇌ NADH + H+ + Betaine aldehyde  (cytosol_0)
   Genes: fig|287.6634.peg.6804 or (fig|287.6634.peg.6860 or fig|287.6634.peg.4625 or fig|287.6634.peg.3749 or fig|287.6634.peg.4986 or fig|287.6634.peg.6579)

29. L cystathionine cysteine lyase deaminating 2 oxobutanoate forming (rxn00742_c0), EC 4.4.1.1
   H2O + Cystathionine → NH3 + L-Cysteine + 2-Oxobutyrate  (cytosol_0)
   Genes: fig|287.6634.peg.436

30. D-serine ammonia-lyase (rxn00166_c0), EC 4.3.1.18
   D-Serine → NH3 + Pyruvate  (cytosol_0)
   Genes: fig|287.6634.peg.1746

31. Creatine amidinohydrolase (rxn01142_c0), EC 3.5.3.3
   H2O + Creatine ⇌ Urea + Sarcosine  (cytosol_0)
   Genes: fig|287.6634.peg.3931

32. Sarcosine:oxygen oxidoreductase (demethylating) (rxn00433_c0), EC 1.5.3.1
   H2O + O2 + Sarcosine → H2O2 + Glycine + Formaldehyde  (cytosol_0)
   Genes: fig|287.6634.peg.6850 and fig|287.6634.peg.6848

Genes: fig|287.6634.peg.6805, fig|287.6634.peg.6812, fig|287.6634.peg.5166, fig|287.6634.peg.6086, fig|287.6634.peg.5169, fig|287.6634.peg.5168, fig|287.6634.peg.6606, fig|287.6634.peg.5170, fig|287.6634.peg.6607, fig|287.6634.peg.3488, fig|287.6634.peg.4011, fig|287.6634.peg.3645, fig|287.6634.peg.6954, fig|287.6634.peg.5843, fig|287.6634.peg.6847, fig|287.6634.peg.5167, fig|287.6634.peg.1564, fig|287.6634.peg.5786, fig|287.6634.peg.6850, fig|287.6634.peg.6848, fig|287.6634.peg.1371, fig|287.6634.peg.2058, fig|287.6634.peg.364, fig|287.6634.peg.4069, fig|287.6634.peg.1205, fig|287.6634.peg.6933, fig|287.6634.peg.4370, fig|287.6634.peg.2439, fig|287.6634.peg.6222, fig|287.6634.peg.3686, fig|287.6634.peg.6722, fig|287.6634.peg.1859, fig|287.6634.peg.3745, fig|287.6634.peg.6986, fig|287.6634.peg.369, fig|287.6634.peg.4625, fig|287.6634.peg.6860, fig|287.6634.peg.6579, fig|287.6634.peg.4986, fig|287.6634.peg.3749, fig|287.6634.peg.1372, fig|287.6634.peg.435, fig|287.6634.peg.4038, fig|287.6634.peg.347, fig|287.6634.peg.5165, fig|287.6634.peg.6608, fig|287.6634.peg.3530, fig|287.6634.peg.436, fig|287.6634.peg.1746, fig|287.6634.peg.3486, fig|287.6634.peg.6845, fig|287.6634.peg.3931, fig|287.6634.peg.5873, fig|287.6634.peg.6804, fig|287.6634.peg.36, fig|287.6634.peg.37, fig|287.6634.peg.6638, fig|287.6634.peg.2016